Pathway: Vitamin B6 metabolism - Pseudomonas aeruginosa M18
KEGG pathway paf00750
Organism: Pseudomonas aeruginosa M18 (Prokaryotes > Bacteria > other Gammaproteobacteria > Pseudomonas)
Projected from a reference pathway through KEGG orthologs, so not all of it need apply to this organism.
Class: Metabolism > Metabolism of cofactors and vitamins

## Pyridoxal phosphate biosynthesis, erythrose-4P => pyridoxal-P (module M00124, complete in this genome)
(1) D-Erythrose 4-phosphate <=> 4-Phospho-D-erythronate. D-Erythrose 4-phosphate + NAD+ + H2O <=> 4-Phospho-D-erythronate + NADH + H+ (R01825, EC 1.2.1.72). Catalysed by D-erythrose 4-phosphate dehydrogenase: epd (PAM18_0552).
(2) 4-Phospho-D-erythronate <=> 2-Oxo-3-hydroxy-4-phosphobutanoate. 4-Phospho-D-erythronate + NAD+ <=> 2-Oxo-3-hydroxy-4-phosphobutanoate + NADH + H+ (R04210, EC 1.1.1.290). Catalysed by erythronate-4-phosphate dehydrogenase: pdxB (PAM18_3533).
(3) 2-Oxo-3-hydroxy-4-phosphobutanoate <=> O-Phospho-4-hydroxy-L-threonine. O-Phospho-4-hydroxy-L-threonine + 2-Oxoglutarate <=> 2-Oxo-3-hydroxy-4-phosphobutanoate + L-Glutamate (R05085, EC 2.6.1.52). Catalysed by phosphoserine aminotransferase: serC (PAM18_1805).
(4) O-Phospho-4-hydroxy-L-threonine => 2-Amino-3-oxo-4-phosphonooxybutyrate. O-Phospho-4-hydroxy-L-threonine + NAD+ <=> 2-Amino-3-oxo-4-phosphonooxybutyrate + NADH + H+ (R05681, EC 1.1.1.262). Catalysed by 4-hydroxythreonine-4-phosphate dehydrogenase: pdxA (PAM18_0594), pdxA (PAM18_2823).
(5) 2-Amino-3-oxo-4-phosphonooxybutyrate => 3-Amino-2-oxopropyl phosphate. 2-Amino-3-oxo-4-phosphonooxybutyrate <=> 3-Amino-2-oxopropyl phosphate + CO2 (R07406, EC 1.1.1.262). Catalysed by 4-hydroxythreonine-4-phosphate dehydrogenase: pdxA.
(6) 3-Amino-2-oxopropyl phosphate => Pyridoxine phosphate. 3-Amino-2-oxopropyl phosphate + 1-Deoxy-D-xylulose 5-phosphate <=> Pyridoxine phosphate + Orthophosphate + 2 H2O (R05838, EC 2.6.99.2). Catalysed by pyridoxine 5-phosphate synthase: pdxJ (PAM18_4265).
(7) Pyridoxine phosphate => Pyridoxal phosphate. Pyridoxine phosphate + Oxygen <=> Hydrogen peroxide + Pyridoxal phosphate (R00278, EC 1.4.3.5). Catalysed by pyridoxamine 5'-phosphate oxidase: pdxH (PAM18_3996).

## Further reactions
O-Phospho-4-hydroxy-L-threonine => 4-Hydroxy-L-threonine. O-Phospho-4-hydroxy-L-threonine + H2O <=> 4-Hydroxy-L-threonine + Orthophosphate (R05086, EC 4.2.3.1). Catalysed by threonine synthase: thrC (PAM18_1210).
Pyridoxal => Pyridoxal phosphate. ATP + Pyridoxal <=> ADP + Pyridoxal phosphate (R00174, EC 2.7.1.35). Catalysed by pyridoxine kinase: pdxY (PAM18_5637).
Pyridoxine <=> Pyridoxal. Pyridoxine + Oxygen <=> Pyridoxal + Hydrogen peroxide (R01711, EC 1.4.3.5). Catalysed by pyridoxamine 5'-phosphate oxidase: pdxH.
Pyridoxine => Pyridoxine phosphate. ATP + Pyridoxine <=> ADP + Pyridoxine phosphate (R01909, EC 2.7.1.35). Catalysed by pyridoxine kinase: pdxY.
Pyridoxamine phosphate => Pyridoxal phosphate. Pyridoxamine phosphate + H2O + Oxygen <=> Pyridoxal phosphate + Ammonia + Hydrogen peroxide (R00277, EC 1.4.3.5). Catalysed by pyridoxamine 5'-phosphate oxidase: pdxH.
Pyridoxamine <=> Pyridoxal. Pyridoxamine + H2O + Oxygen <=> Pyridoxal + Ammonia + Hydrogen peroxide (R01710, EC 1.4.3.5). Catalysed by pyridoxamine 5'-phosphate oxidase: pdxH.
Pyridoxamine => Pyridoxamine phosphate. ATP + Pyridoxamine <=> ADP + Pyridoxamine phosphate (R02493, EC 2.7.1.35). Catalysed by pyridoxine kinase: pdxY.

## Modules complete in this genome
Pyridoxal phosphate biosynthesis, erythrose-4P => pyridoxal-P (M00124)
